Propanoate metabolism in Acidaminococcus sp BV3L6
Subsystem of AGORA2 Acidaminococcus sp BV3L6, a genome-scale metabolic model of Acidaminococcus sp BV3L6, version 2.01. It holds 3 reactions and 4 genes.

1. Acetoacetyl Coenzyme A:Acetate Coa-Transferase (AACOAT), EC 6.2.1.16
   Acetoacetate + ATP + CoA → Acetoacetyl-CoA + AMP + Diphosphate  (cytosol)
   Genes: (HMPREF1246_RS03635 or HMPREF1246_RS05250) and unknown gene

2. Phosphate acetyltransferase (PTA2), EC 2.3.1.8
   phosphate + Propanoyl-CoA → CoA + Propanoyl phosphate  (cytosol)
   Genes: HMPREF1246_RS02135

3. Propionate kinase (PPAKr), EC 2.7.2.1
   ADP + Propanoyl phosphate ⇌ ATP + Propionate  (cytosol)
   Genes: HMPREF1246_RS05890